PR_SR_Cellulose (itsamit/BovineGut): Fatty acid elongation
Organism: an organism or community that the file does not name
6 reactions and 2 genes.
The model file names no subsystems; reactions are grouped by the subsystem or pathway that their identifiers have in BiGG, VMH, KEGG or MetaCyc, so a group may be only a fragment of its pathway.

1. (S)-Hydroxydecanoyl-CoA hydro-lyase (rxn03245_c0sr), EC 4.2.1.17, 4.2.1.74
   (S)-Hydroxydecanoyl-CoA <=> (2E)-Decenoyl-CoA + H2O  (c0sr)
   Genes: fig|6666666.1104745.peg.365

2. (S)-3-Hydroxydodecanoyl-CoA hydro-lyase (rxn02911_c0sr), EC 4.2.1.17, 4.2.1.74
   (S)-3-Hydroxydodecanoyl-CoA <=> (2E)-Dodecenoyl-CoA + H2O  (c0sr)
   Genes: fig|6666666.1104745.peg.365

3. (S)-3-Hydroxyhexadecanoyl-CoA hydro-lyase (rxn03240_c0sr), EC 4.2.1.17, 4.2.1.74
   (S)-3-Hydroxyhexadecanoyl-CoA <=> (2E)-Hexadecenoyl-CoA + H2O  (c0sr)
   Genes: fig|6666666.1104745.peg.365

4. (S)-Hydroxyoctanoyl-CoA hydro-lyase (rxn03247_c0sr), EC 4.2.1.17, 4.2.1.74
   (S)-Hydroxyoctanoyl-CoA <=> (2E)-Octenoyl-CoA + H2O  (c0sr)
   Genes: fig|6666666.1104745.peg.365

5. (S)-3-Hydroxytetradecanoyl-CoA hydro-lyase (rxn03241_c0sr), EC 4.2.1.17, 4.2.1.74
   (S)-3-Hydroxytetradecanoyl-CoA <=> (2E)-Tetradecenoyl-CoA + H2O  (c0sr)
   Genes: fig|6666666.1104745.peg.365

6. Palmitoyl-CoA hydrolase (rxn00943_c0pr), EC 3.1.2.2, 3.1.2.22
   H2O + Palmitoyl-CoA <=> CoA + H+ + Palmitate  (c0pr)
   Genes: fig|6666666.670881.peg.667

Genes: fig|6666666.1104745.peg.365, fig|6666666.670881.peg.667